Methanobrevibacter_smithii_ATCC_35061_SEED_model (Waschina/gapseqEval): Fatty acid biosynthesis
Organism: Methanobrevibacter smithii ATCC 35061
13 reactions and 3 genes.
The model file names no subsystems; reactions are grouped by the subsystem or pathway that their identifiers have in BiGG, VMH, KEGG or MetaCyc, so a group may be only a fragment of its pathway.

- ATP + CoA + Palmitate → PPi + AMP + H+ + Palmitoyl-CoA in the cytosol_0. Palmitate:CoA ligase (AMP-forming) (EC 6.2.1.3), encoded by fig|420247.28.peg.376 or fig|420247.28.peg.26.
- Butyryl-ACP + Malonyl-acyl-carrierprotein- → CO2 + 3-Oxohexanoyl-[acp] + ACP in the cytosol_0. butyryl acyl carrier protein malonyl acyl carrier protein C acyltransferase decarboxylating (EC 2.3.1.179, 2.3.1.180, 2.3.1.41), encoded by fig|420247.28.peg.352.
- ocdca + ACP → Octadecanoyl-ACP + H2O in the cytosol_0. fatty-acyl-ACP hydrolase (EC 3.1.2.14), encoded by unknown gene.
- ACP + ddca + H+ → Dodecanoyl-ACP + H2O in the cytosol_0. Dodecanoyl-[acyl-carrier-protein] hydrolase (EC 3.1.2.14, 3.1.2.21), encoded by unknown gene.
- Dodecanoyl-ACP + Malonyl-acyl-carrierprotein- → CO2 + 3-oxotetradecanoyl-acp + ACP in the cytosol_0. dodecanoyl acyl carrier protein malonyl acyl carrier protein C acyltransferase decarboxylating (EC 2.3.1.179, 2.3.1.180, 2.3.1.41), encoded by fig|420247.28.peg.352.
- 3-oxotetradecanoyl-acp + NADPH → HMA + NADP in the cytosol_0. 3R 3 Hydroxytetradecanoyl acyl carrier protein NADP plus oxidoreductase (EC 1.1.1.100, 2.3.1.85, 2.3.1.86), encoded by unknown gene.
- H+ + Myristic acid + ACP → Myristoyl-ACP + H2O in the cytosol_0. fatty-acyl-ACP hydrolase (EC 3.1.2.14), encoded by unknown gene.
- Myristoyl-ACP + Malonyl-acyl-carrierprotein- → CO2 + 3-oxohexadecanoyl-acp + ACP in the cytosol_0. Tetradecanoyl acyl carrier protein malonyl acyl carrier protein C acyltransferase decarboxylating (EC 2.3.1.179, 2.3.1.180, 2.3.1.41), encoded by fig|420247.28.peg.352.
- H+ + Hexanoyl-ACP + Malonyl-acyl-carrierprotein- → CO2 + 3-oxooctanoyl-acp + ACP in the cytosol_0. hexanoyl acyl carrier protein malonyl acyl carrier protein C acyltransferase decarboxylating (EC 2.3.1.179, 2.3.1.180, 2.3.1.41), encoded by fig|420247.28.peg.352.
- Decanoyl-ACP + Malonyl-acyl-carrierprotein- → CO2 + 3-oxododecanoyl-acp + ACP in the cytosol_0. Decanoyl acyl carrier protein malonyl acyl carrier protein C acyltransferase decarboxylating (EC 2.3.1.179, 2.3.1.180, 2.3.1.41), encoded by fig|420247.28.peg.352.
- Malonyl-acyl-carrierprotein- + Acetyl-ACP → CO2 + Acetoacetyl-ACP + ACP in the cytosol_0. Acyl acyl carrier protein malonyl acyl carrier protein C acyltransferase decarboxylating (EC 2.3.1.179, 2.3.1.180, 2.3.1.41), encoded by fig|420247.28.peg.352.
- CO2 + Acetoacetyl-ACP + CoA → Malonyl-acyl-carrierprotein- + Acetyl-CoA in the cytosol_0. FabH (EC 2.3.1.180), encoded by unknown gene.
- Octanoyl-ACP + Malonyl-acyl-carrierprotein- → CO2 + 3-oxodecanoyl-acp + ACP in the cytosol_0. Octanoyl acyl carrier protein malonyl acyl carrier protein C acyltransferase decarboxylating (EC 2.3.1.179, 2.3.1.180, 2.3.1.41), encoded by fig|420247.28.peg.352.